Vitamin B6 metabolism in Lacticaseibacillus rhamnosus
Subsystem of Lactobacillus rhamnosus strain AMC143 (Tjmoutinho/Lactobacillus), a genome-scale metabolic model of Lacticaseibacillus rhamnosus. It holds 6 reactions and 6 genes.
The model file names no subsystems; reactions are grouped by the subsystem or pathway that their identifiers have in BiGG, VMH, KEGG or MetaCyc, so a group may be only a fragment of its pathway.

1. D-erythrose 4-phosphate:NAD+ oxidoreductase, EC 1.2.1.72
   H2O + NAD + D-Erythrose4-phosphate -> NADH + 2 H+ + 4-Phosphoerythronate  (cytosol)
   Genes: 47715_._245_._peg_._2314

2. ATP:pyridoxal 5'-phosphotransferase, EC 2.7.1.35
   ATP + Pyridoxal <-> ADP + Pyridoxal phosphate + H+  (cytosol)
   Genes: 47715_._245_._peg_._3213 or 47715_._245_._peg_._2000

3. O-Phospho-4-hydroxy-L-threonine phospho-lyase (adding water), EC 4.2.3.1
   H2O + 4-(Phosphonooxy)-threonine -> Phosphate + 4-Hydroxy-L-threonine  (cytosol)
   Genes: 47715_._245_._peg_._1997 or 47715_._245_._peg_._1998 or 47715_._245_._peg_._1999

4. ATP:pyridoxine 5'-phosphotransferase, EC 2.7.1.-, 2.7.1.35
   ATP + Pyridoxol <-> ADP + H+ + Pyridoxine phosphate  (cytosol)
   Genes: 47715_._245_._peg_._3213 or 47715_._245_._peg_._2000

5. ATP:pyridoxal 5'-phosphotransferase, EC 2.7.1.35
   ATP + PM <-> ADP + H+ + Pyridoxamine phosphate  (cytosol)
   Genes: 47715_._245_._peg_._3213 or 47715_._245_._peg_._2000

6. Pyridoxal 5-phosphate synthase
   L-Glutamine + Glyceraldehyde3-phosphate + D-Ribulose5-phosphate -> 3 H2O + Phosphate + Pyridoxal phosphate + L-Glutamate + H+  (cytosol)

Genes: 47715_._245_._peg_._2314, 47715_._245_._peg_._3213, 47715_._245_._peg_._2000, 47715_._245_._peg_._1997, 47715_._245_._peg_._1998, 47715_._245_._peg_._1999